AGORA2 Klebsiella pneumoniae VAKPC254: Urea cycle
Organism: Klebsiella pneumoniae VAKPC254
8 reactions and 18 genes.
Reactions are grouped by the subsystem they have in other AGORA2 strains.

1. N-acetylglutamate synthase, EC 2.3.1.1
   Acetyl-CoA + L-glutamate -> N-acetyl-L-glutamate(2-) + Coenzyme A + proton  (cytoplasm)
   Genes: 1284825.3.3822_1.peg

2. Acetylornithine deacetylase, reversible, EC 3.5.1.14, 3.5.1.16
   N(2)-acetyl-L-ornithine + Water <-> Acetate + Ornithine  (cytoplasm)
   Genes: 1284825.3.2675_14.peg or 1284825.3.3294_10.peg or 1284825.3.3488.peg or 1284825.3.4361_10.peg or 1284825.3.717_14.peg

3. Glycine Amidinotransferase, Cytosolic, EC 2.1.4.1
   L-arginine + Glycine <-> guanidinoacetic acid + Ornithine  (cytoplasm)
   Genes: HK37_RS24720 or HK37_RS13960 or WP_002913732.1 or HK37_RS00885 or WP_002887897.1

4. ornithine carbamoyltransferase, EC 2.1.3.3
   Carbamoyl phosphate + Ornithine <-> L-citrulline + proton + hydrogenphosphate  (cytoplasm)
   Genes: 1284825.3.368_21.peg

5. Ornithine Decarboxylase, EC 4.1.1.17
   proton + Ornithine -> Carbon dioxide + Putrescine  (cytoplasm)
   Genes: WP_004151766.1 or HK37_RS06795 or WP_002915990.1 or HK37_RS07550

6. Spermidine Synthase, EC 2.5.1.16
   S-Adenosylmethioninamine + Putrescine -> 5-Methylthioadenosine + proton + Spermidine  (cytoplasm)
   Genes: HK37_RS01510

7. N-acetyl-g-glutamyl-phosphate reductase, EC 1.2.1.38
   2-acetamido-5-oxopentanoate + Nicotinamide adenine dinucleotide phosphate + hydrogenphosphate <-> N-acetyl-L-gamma-glutamyl phosphate(3-) + proton + Nicotinamide adenine dinucleotide phosphate - reduced  (cytoplasm)
   Genes: 1284825.3.390_5.peg

8. L-Glutamate 5-Semialdehyde Dehydratase (Spontaneous)
   L-Glutamate 5-semialdehyde -> 1-Pyrroline-5-carboxylate + Water + proton  (cytoplasm)

Genes: 1284825.3.3822_1.peg, 1284825.3.2675_14.peg, 1284825.3.3294_10.peg, 1284825.3.3488.peg, 1284825.3.4361_10.peg, 1284825.3.717_14.peg, 1284825.3.390_5.peg, HK37_RS24720, HK37_RS13960, WP_002913732.1, HK37_RS00885, WP_002887897.1, 1284825.3.368_21.peg, WP_004151766.1, HK37_RS06795, WP_002915990.1, HK37_RS07550, HK37_RS01510